A KEGG organism pathway
Organism: Acidovorax carolinensis NA3 (Prokaryotes > Bacteria > Betaproteobacteria > Acidovorax)
Derived from the reference map by orthology, which does not show that the pathway is active here.

## Reactions
- dTDP-glucose => dTDP-4-oxo-6-deoxy-D-glucose. dTDP-glucose <=> dTDP-4-oxo-6-deoxy-D-glucose + H2O (R06513, EC 4.2.1.46). Catalysed by dTDP-glucose 4,6-dehydratase: CBP34_02535.
- (S)-4-Hydroxymandelate => 4-Hydroxyphenylglyoxylate. (S)-4-Hydroxymandelate + Oxygen <=> 4-Hydroxyphenylglyoxylate + Hydrogen peroxide (R06633, EC 1.1.3.46). Catalysed by 4-hydroxymandelate oxidase: CBP34_10980.

The pathway described above: Biosynthesis of vancomycin group antibiotics - Acidovorax carolinensis NA3
KEGG pathway acin01055
Class: Metabolism > Metabolism of terpenoids and polyketides
